One subsystem of AGORA2 Escherichia coli 541 15, a genome-scale metabolic model of Escherichia coli 541 15, version 2.01: 205 reactions and 79 genes (part 1 of 2).

1. 2-Acyl-1-(1-alkenyl)-sn-glycero-3-phosphate hydrolase
   2-Acyl-1-(1-Alkenyl)-Sn-Glycero-3-Phosphate + H2O <-> 1-Alkenyl-2-acylglycerol + 2 H+ + phosphate  (cytosol)
   Genes: WP_001299673.1

2. CDPcholine:1-alkenyl-2-acylglycerol cholinephosphotransferase
   1-Alkenyl-2-acylglycerol + CDPcholine <-> Choline plasmalogen + CMP + H+  (cytosol)
   Genes: WP_001297350.1

3. Acetyl-CoA:1-alkyl-sn-glycero-3-phosphate 2-O-acetyltransferase
   1-alkyl-sn-glycerol 3-phosphate(1-) + Acetyl-CoA + H+ <-> 2-Acetyl-1-alkyl-sn-glycero-3-phosphate + CoA  (cytosol)
   Genes: WP_000989425.1 or EC54115_RS06630

4. 14-methyl-hexa-decanoyl-ACP[acyl-carrier-protein] transferase, EC 2.3.1.180
   14-methyl-hexa-decanoyl-ACP + CoA <-> acyl carrier protein + fa12coa,Anteiso-C17:0 CoA Anteisoheptadecanoyl-CoA  (cytosol)
   Genes: EC54115_RS04665 or WP_000191383.1

5. 2-methylbutanoyl-CoA[acyl-carrier-protein] transferase, EC 2.3.1.180
   2-methylbutanoyl-CoA(4-) + acyl carrier protein <-> 2-methylbutanoyl-ACP,2-methylbutyryl-ACP + CoA  (cytosol)
   Genes: WP_000191383.1 or EC54115_RS04665

6. 12-methyl-tetra-decanoyl-ACP[acyl-carrier-protein] transferase, EC 2.3.1.180
   12-methyl-tetra-decanoyl-ACP + CoA <-> acyl carrier protein + fa4coa,Anteiso-C15:0 CoA Anteisopentadecanoyl-CoA  (cytosol)
   Genes: EC54115_RS04665 or WP_000191383.1

7. 2-methylpropionyl-CoA[acyl-carrier-protein] transferase, EC 2.3.1.180
   acyl carrier protein + isobutyryl-CoA(4-) <-> 2-methylpropionyl-ACP,isobutyryl-ACP + CoA  (cytosol)
   Genes: WP_000191383.1 or EC54115_RS04665

8. 14-methyl-pentadecanoyl-ACP[acyl-carrier-protein] transferase, EC 2.3.1.180
   14-methyl-pentadecanoyl-ACP + CoA <-> acyl carrier protein + fa6coa,Iso-C16:0 CoA Isohexadecanoyl-CoA  (cytosol)
   Genes: EC54115_RS04665 or WP_000191383.1

9. 15-methyl-hexa-decanoyl-ACP[acyl-carrier-protein] transferase, EC 2.3.1.180
   15-methyl-hexa-decanoyl-ACP + CoA <-> acyl carrier protein + fa11coa, Iso-C17:0 CoA Isoheptadecanoyl-CoA  (cytosol)
   Genes: WP_000191383.1 or EC54115_RS04665

10. 13-methyl-tetra-decanoyl-ACP[acyl-carrier-protein] transferase, EC 2.3.1.180
   13-methyl-tetra-decanoyl-ACP + CoA <-> acyl carrier protein + fa3coa,Iso-C15:0 CoA Isopentadecanoyl-CoA  (cytosol)
   Genes: EC54115_RS04665 or WP_000191383.1

11. 12-methyl-tridecanoyl-ACP[acyl-carrier-protein] transferase, EC 2.3.1.180
   12-methyl-tridecanoyl-ACP + CoA <-> acyl carrier protein + fa1coa,Iso-C14:0 CoA Isotetradecanoyl-CoA  (cytosol)
   Genes: WP_000191383.1 or EC54115_RS04665

12. 3-methylbutanoyl-CoA[acyl-carrier-protein] transferase, EC 2.3.1.180
   acyl carrier protein + Isovaleryl-CoA <-> 3-methylbutanoyl-ACP,isovaleryl-ACP + CoA  (cytosol)
   Genes: EC54115_RS04665 or WP_000191383.1

13. hexadecanoyl-ACP[acyl-carrier-protein] transferase, EC 2.3.1.180
   CoA + Palmitoyl-ACP (n-C16:0ACP) <-> acyl carrier protein + Palmitoyl-CoA (n-C16:0CoA)  (cytosol)
   Genes: EC54115_RS04665 or WP_000191383.1

14. stearyl-ACP[acyl-carrier-protein] transferase, EC 2.3.1.180
   CoA + Octadecanoyl-ACP (n-C18:0ACP) <-> acyl carrier protein + Stearoyl-CoA (n-C18:0CoA)  (cytosol)
   Genes: WP_000191383.1 or EC54115_RS04665

15. tetradecanoyl-ACP[acyl-carrier-protein] transferase, EC 2.3.1.180
   CoA + Myristoyl-ACP (n-C14:0ACP) <-> acyl carrier protein + Tetradecanoyl-CoA (n-C14:0CoA)  (cytosol)
   Genes: EC54115_RS04665 or WP_000191383.1

16. myristoyl-1-acylglycerol-3-phosphate O-acyltransferase, EC 2.3.1.51
   1-tetradecanoyl-sn-glycerol 3-phosphate + Tetradecanoyl-CoA (n-C14:0CoA) -> CoA + 1,2-ditetradecanoyl-sn-glycerol 3-phosphate  (cytosol)
   Genes: WP_000965712.1 or EC54115_RS11735

17. CDP-diacylglycerol synthetase (n-C14:0), EC 2.7.7.41
   CTP + H+ + 1,2-ditetradecanoyl-sn-glycerol 3-phosphate -> CDP-1,2-ditetradecanoylglycerol + Diphosphate  (cytosol)
   Genes: EC54115_RS21620 or WP_000922446.1

18. CDP-Diacylglycerol pyrophostatase (n-C14:0), EC 3.6.1.26
   CDP-1,2-ditetradecanoylglycerol + H2O -> CMP + 2 H+ + 1,2-ditetradecanoyl-sn-glycerol 3-phosphate  (cytosol)
   Genes: WP_000708998.1 or EC54115_RS01935

19. Phosphatidylglycerol synthase (n-C14:0), EC 2.7.8.5
   CDP-1,2-ditetradecanoylglycerol + Glycerol 3-phosphate -> CMP + H+ + Phosphatidylglycerophosphate (ditetradecanoyl, n-C14:0)  (cytosol)
   Genes: EC54115_RS07420 or WP_001160187.1 or EC54115_RS18665

20. phosphatidylglycerol phosphate phosphatase (n-C14:0), EC 3.1.3.27
   H2O + Phosphatidylglycerophosphate (ditetradecanoyl, n-C14:0) -> Phosphatidylglycerol (ditetradecanoyl, n-C14:0) + phosphate  (cytosol)
   Genes: (EC54115_RS15005 or WP_000154044.1) or (EC54115_RS07820 or WP_001256538.1)

21. myristoyl-cardiolipin synthase, EC 2.7.8.-
   2 Phosphatidylglycerol (ditetradecanoyl, n-C14:0) <-> cardiolipin (tetratetradecanoyl, n-C14:0) + Glycerol  (cytosol)
   Genes: EC54115_RS03115 or EC54115_RS06920 or EC54115_RS01175 or EC54115_RS05315

22. palmitoyl-cardiolipin synthase, EC 2.7.8.-
   2 Phosphatidylglycerol (dihexadecanoyl, n-C16:0) <-> cardiolipin (tetrahexadecanoyl, n-C16:0) + Glycerol  (cytosol)
   Genes: EC54115_RS03115 or EC54115_RS06920 or EC54115_RS01175 or EC54115_RS05315

23. stearoyl-cardiolipin synthase, EC 2.7.8.-
   2 Phosphatidylglycerol (dioctadecanoyl, n-C18:0) <-> cardiolipin (tetraoctadecanoyl, n-C18:0) + Glycerol  (cytosol)
   Genes: EC54115_RS06920 or EC54115_RS03115 or EC54115_RS05315 or EC54115_RS01175

24. anteisopentadecanoyl-cardiolipin synthase, EC 2.7.8.-
   2 Phosphatidylglycerol (12-methyl-tetradecanoyl, anteiso-C15) <-> cardiolipin (12-methyl-tetradecanoyl, anteiso-C15) + Glycerol  (cytosol)
   Genes: EC54115_RS06920 or EC54115_RS03115 or EC54115_RS01175 or EC54115_RS05315

25. anteisoheptadecanoyl-cardiolipin synthase, EC 2.7.8.-
   2 Phosphatidylglycerol (14-methyl-hexadecanoyl, anteiso-C17) <-> cardiolipin (14-methyl-hexadecanoyl, anteiso-C17) + Glycerol  (cytosol)
   Genes: EC54115_RS06920 or EC54115_RS03115 or EC54115_RS01175 or EC54115_RS05315

26. isotetradecanoyl-cardiolipin synthase, EC 2.7.8.-
   2 Phosphatidylglycerol (12-methyltridecanoyl, iso-C14) <-> cardiolipin (12-methyl-tridecanoyl, iso-C14) + Glycerol  (cytosol)
   Genes: EC54115_RS03115 or EC54115_RS06920 or EC54115_RS01175 or EC54115_RS05315

27. isopentadecanoyl-cardiolipin synthase, EC 2.7.8.-
   2 Phosphatidylglycerol (13-methyltetradecanoyl, iso-C15) <-> cardiolipin (13-methyl-tetradecanoyl, iso-C15) + Glycerol  (cytosol)
   Genes: EC54115_RS01175 or EC54115_RS05315 or EC54115_RS03115 or EC54115_RS06920

28. isohexadecanoyl-cardiolipin synthase, EC 2.7.8.-
   2 Phosphatidylglycerol (14-methylpentadecanoyl, iso-C16) <-> cardiolipin (14-methyl-pentadecanoyl, iso-C16) + Glycerol  (cytosol)
   Genes: EC54115_RS06920 or EC54115_RS03115 or EC54115_RS01175 or EC54115_RS05315

29. isoheptadecanoyl-cardiolipin synthase, EC 2.7.8.-
   2 Phosphatidylglycerol (15-methyl-hexadecanoyl, iso-C17) <-> cardiolipin (15-methyl-hexadecanoyl, iso-C17) + Glycerol  (cytosol)
   Genes: EC54115_RS05315 or EC54115_RS01175 or EC54115_RS06920 or EC54115_RS03115

30. Glycerol dehydrogenase, EC 1.1.1.6
   Glycerol + NAD+ -> glycerone + H+ + NADH  (cytosol)
   Genes: (WP_000374020.1 or WP_000373995.1 or EC54115_RS16940 or EC54115_RS09810 or EC54115_RS02100) or (EC54115_RS02100 or WP_000374020.1 or EC54115_RS09810 or WP_000373995.1 or EC54115_RS16940)

31. Glycerol Kinase, EC 2.7.1.30
   ATP + Glycerol -> ADP + Glycerol 3-phosphate + H+  (cytosol)
   Genes: WP_000136788.1 or EC54115_RS01975

32. glycerol-3-phosphate acyltransferase (C12:0), EC 2.3.1.15
   Dodecanoyl-ACP (n-C12:0ACP) + Glycerol 3-phosphate -> 1-acyl-sn-glycerol 3-phosphate(2-) + acyl carrier protein  (cytosol)
   Genes: (EC54115_RS02700 or WP_001272796.1) or (EC54115_RS04655 and EC54115_RS11905)

33. 1-tetradecanoyl-sn-glycerol 3-phosphate O-acyltransferase (n-C12:0), EC 2.3.1.51
   1-acyl-sn-glycerol 3-phosphate(2-) + Dodecanoyl-ACP (n-C12:0ACP) -> acyl carrier protein + 1,2-didodecanoyl-sn-glycerol 3-phosphate  (cytosol)
   Genes: EC54115_RS11735 or WP_000965712.1

34. CDP-diacylglycerol synthetase (n-C12:0), EC 2.7.7.41
   CTP + H+ + 1,2-didodecanoyl-sn-glycerol 3-phosphate -> CDP-1,2-didodecanoylglycerol + Diphosphate  (cytosol)
   Genes: EC54115_RS21620 or WP_000922446.1

35. CDP-Diacylglycerol pyrophostatase (n-C12:0), EC 3.6.1.26
   CDP-1,2-didodecanoylglycerol + H2O -> CMP + 2 H+ + 1,2-didodecanoyl-sn-glycerol 3-phosphate  (cytosol)
   Genes: WP_000708998.1 or EC54115_RS01935

36. Phosphatidylglycerol synthase (n-C12:0), EC 2.7.8.5
   CDP-1,2-didodecanoylglycerol + Glycerol 3-phosphate -> CMP + H+ + Phosphatidylglycerophosphate (didodecanoyl, n-C12:0)  (cytosol)
   Genes: EC54115_RS18665 or WP_001160187.1 or EC54115_RS07420

37. phosphatidylglycerol phosphate phosphatase (n-C14:0), EC 3.1.3.27
   H2O + Phosphatidylglycerophosphate (didodecanoyl, n-C12:0) -> Phosphatidylglycerol (didodecanoyl, n-C12:0) + phosphate  (cytosol)
   Genes: (EC54115_RS15005 or WP_000154044.1) or (EC54115_RS07820 or WP_001256538.1)

38. Phosphatidylserine syntase (n-C12:0), EC 2.7.8.8
   CDP-1,2-didodecanoylglycerol + L-serine -> CMP + H+ + phosphatidylserine (didodecanoyl, n-C12:0)  (cytosol)
   Genes: EC54115_RS22955

39. Phosphatidylserine decarboxylase (n-C12:0), EC 4.1.1.65
   H+ + phosphatidylserine (didodecanoyl, n-C12:0) -> CO2 + phosphatidylethanolamine (didodecanoyl, n-C12:0)  (cytosol)
   Genes: EC54115_RS21915

40. Lysophospholipase L1 (2-acylglycerophosphotidate, n-C12:0), EC 3.1.1.5
   1-acyl-sn-glycerol 3-phosphate(2-) + H2O -> laurate + Glycerol 3-phosphate + H+  (cytosol)
   Genes: EC54115_RS00215 or WP_000487654.1

41. glycerol-3-phosphate acyltransferase (C14:0), EC 2.3.1.15
   Glycerol 3-phosphate + Myristoyl-ACP (n-C14:0ACP) -> 1-tetradecanoyl-sn-glycerol 3-phosphate + acyl carrier protein  (cytosol)
   Genes: (EC54115_RS02700 or WP_001272796.1) or (EC54115_RS04655 and EC54115_RS11905)

42. 1-tetradecanoyl-sn-glycerol 3-phosphate O-acyltransferase (n-C14:0), EC 2.3.1.51
   1-tetradecanoyl-sn-glycerol 3-phosphate + Myristoyl-ACP (n-C14:0ACP) -> acyl carrier protein + 1,2-ditetradecanoyl-sn-glycerol 3-phosphate  (cytosol)
   Genes: WP_000965712.1 or EC54115_RS11735

43. Lysophospholipase L1 (2-acylglycerophosphotidate, n-C14:0), EC 3.1.1.5
   1-tetradecanoyl-sn-glycerol 3-phosphate + H2O -> Glycerol 3-phosphate + H+ + tetradecanoate (n-C14:0)  (cytosol)
   Genes: EC54115_RS00215 or WP_000487654.1

44. glycerol-3-phosphate acyltransferase (C14:1), EC 2.3.1.15
   Glycerol 3-phosphate + cis-tetradec-7-enoyl-[acyl-carrier protein] (n-C14:1) -> 1-tetradec-7-enoyl-sn-glycerol 3-phosphate + acyl carrier protein  (cytosol)
   Genes: (EC54115_RS02700 or WP_001272796.1) or (EC54115_RS04655 and EC54115_RS11905)

45. 1-tetradec-7-enoyl-sn-glycerol 3-phosphate O-acyltransferase (n-C14:1), EC 2.3.1.51
   1-tetradec-7-enoyl-sn-glycerol 3-phosphate + cis-tetradec-7-enoyl-[acyl-carrier protein] (n-C14:1) -> acyl carrier protein + 1,2-ditetradec-7-enoyl-sn-glycerol 3-phosphate  (cytosol)
   Genes: EC54115_RS11735 or WP_000965712.1

46. CDP-diacylglycerol synthetase (n-C14:1), EC 2.7.7.41
   CTP + H+ + 1,2-ditetradec-7-enoyl-sn-glycerol 3-phosphate -> CDP-1,2-ditetradec-7-enoylglycerol + Diphosphate  (cytosol)
   Genes: WP_000922446.1 or EC54115_RS21620

47. CDP-Diacylglycerol pyrophostatase (n-C14:1), EC 3.6.1.26
   CDP-1,2-ditetradec-7-enoylglycerol + H2O -> CMP + 2 H+ + 1,2-ditetradec-7-enoyl-sn-glycerol 3-phosphate  (cytosol)
   Genes: EC54115_RS01935 or WP_000708998.1

48. Phosphatidylglycerol synthase (n-C14:1), EC 2.7.8.5
   CDP-1,2-ditetradec-7-enoylglycerol + Glycerol 3-phosphate -> CMP + H+ + Phosphatidylglycerophosphate (ditetradec-7-enoyl, n-C14:1)  (cytosol)
   Genes: WP_001160187.1 or EC54115_RS07420 or EC54115_RS18665

49. phosphatidylglycerol phosphate phosphatase (n-C14:1), EC 3.1.3.27
   H2O + Phosphatidylglycerophosphate (ditetradec-7-enoyl, n-C14:1) -> Phosphatidylglycerol (ditetradec-7-enoyl, n-C14:1) + phosphate  (cytosol)
   Genes: (EC54115_RS15005 or WP_000154044.1) or (EC54115_RS07820 or WP_001256538.1)

50. Phosphatidylserine syntase (n-C14:1), EC 2.7.8.8
   CDP-1,2-ditetradec-7-enoylglycerol + L-serine -> CMP + H+ + phosphatidylserine (ditetradec-7-enoyl, n-C14:1)  (cytosol)
   Genes: EC54115_RS22955

51. Phosphatidylserine decarboxylase (n-C14:1), EC 4.1.1.65
   H+ + phosphatidylserine (ditetradec-7-enoyl, n-C14:1) -> CO2 + phosphatidylethanolamine (ditetradec-7-enoyl, n-C14:1)  (cytosol)
   Genes: EC54115_RS21915

52. Lysophospholipase L1 (2-acylglycerophosphotidate, n-C14:1), EC 3.1.1.5
   1-tetradec-7-enoyl-sn-glycerol 3-phosphate + H2O -> Glycerol 3-phosphate + H+ + tetradecenoate (n-C14:1)  (cytosol)
   Genes: WP_000487654.1 or EC54115_RS00215

53. glycerol-3-phosphate acyltransferase (C16:0), EC 2.3.1.15
   Glycerol 3-phosphate + Palmitoyl-ACP (n-C16:0ACP) -> 1-hexadecanoyl-sn-glycerol 3-phosphate + acyl carrier protein  (cytosol)
   Genes: (WP_001272796.1 or EC54115_RS02700) or (EC54115_RS04655 and EC54115_RS11905)

54. palmitoyl-1-acylglycerol-3-phosphate O-acyltransferase, EC 2.3.1.51
   1-hexadecanoyl-sn-glycerol 3-phosphate + Palmitoyl-CoA (n-C16:0CoA) -> CoA + 1,2-dihexadecanoyl-sn-glycerol 3-phosphate  (cytosol)
   Genes: EC54115_RS11735 or WP_000965712.1

55. CDP-diacylglycerol synthetase (n-C16:0), EC 2.7.7.41
   CTP + H+ + 1,2-dihexadecanoyl-sn-glycerol 3-phosphate -> CDP-1,2-dihexadecanoylglycerol + Diphosphate  (cytosol)
   Genes: WP_000922446.1 or EC54115_RS21620

56. CDP-Diacylglycerol pyrophostatase (n-C16:0), EC 3.6.1.26
   CDP-1,2-dihexadecanoylglycerol + H2O -> CMP + 2 H+ + 1,2-dihexadecanoyl-sn-glycerol 3-phosphate  (cytosol)
   Genes: WP_000708998.1 or EC54115_RS01935

57. Phosphatidylglycerol synthase (n-C16:0), EC 2.7.8.5
   CDP-1,2-dihexadecanoylglycerol + Glycerol 3-phosphate -> CMP + H+ + Phosphatidylglycerophosphate (dihexadecanoyl, n-C16:0)  (cytosol)
   Genes: WP_001160187.1 or EC54115_RS07420 or EC54115_RS18665

58. phosphatidylglycerol phosphate phosphatase (n-C16:0), EC 3.1.3.27
   H2O + Phosphatidylglycerophosphate (dihexadecanoyl, n-C16:0) -> Phosphatidylglycerol (dihexadecanoyl, n-C16:0) + phosphate  (cytosol)
   Genes: (EC54115_RS15005 or WP_000154044.1) or (EC54115_RS07820 or WP_001256538.1)

59. Phosphatidylserine syntase (n-C16:0), EC 2.7.8.8
   CDP-1,2-dihexadecanoylglycerol + L-serine -> CMP + H+ + phosphatidylserine (dihexadecanoyl, n-C16:0)  (cytosol)
   Genes: EC54115_RS22955

60. Phosphatidylserine decarboxylase (n-C16:0), EC 4.1.1.65
   H+ + phosphatidylserine (dihexadecanoyl, n-C16:0) -> CO2 + phosphatidylethanolamine (dihexadecanoyl, n-C16:0)  (cytosol)
   Genes: EC54115_RS21915

61. 1-hexadecanoyl-sn-glycerol 3-phosphate O-acyltransferase (n-C16:0), EC 2.3.1.51
   1-hexadecanoyl-sn-glycerol 3-phosphate + Palmitoyl-ACP (n-C16:0ACP) -> acyl carrier protein + 1,2-dihexadecanoyl-sn-glycerol 3-phosphate  (cytosol)
   Genes: EC54115_RS11735 or WP_000965712.1

62. Lysophospholipase L1 (2-acylglycerophosphotidate, n-C16:0), EC 3.1.1.5
   1-hexadecanoyl-sn-glycerol 3-phosphate + H2O -> Glycerol 3-phosphate + H+ + Hexadecanoate (n-C16:0)  (cytosol)
   Genes: EC54115_RS00215 or WP_000487654.1

63. glycerol-3-phosphate acyltransferase (C16:1), EC 2.3.1.15
   Glycerol 3-phosphate + cis-hexadec-9-enoyl-[acyl-carrier protein] (n-C16:1) -> 1-hexadec-9-enoyl-sn-glycerol 3-phosphate + acyl carrier protein  (cytosol)
   Genes: (WP_001272796.1 or EC54115_RS02700) or (EC54115_RS04655 and EC54115_RS11905)

64. 1-hexadec-7-enoyl-sn-glycerol 3-phosphate O-acyltransferase (n-C16:1), EC 2.3.1.51
   1-hexadec-9-enoyl-sn-glycerol 3-phosphate + cis-hexadec-9-enoyl-[acyl-carrier protein] (n-C16:1) -> acyl carrier protein + 1,2-dihexadec-9-enoyl-sn-glycerol 3-phosphate  (cytosol)
   Genes: EC54115_RS11735 or WP_000965712.1

65. CDP-diacylglycerol synthetase (n-C16:1), EC 2.7.7.41
   CTP + H+ + 1,2-dihexadec-9-enoyl-sn-glycerol 3-phosphate -> CDP-1,2-dihexadec-9-enoylglycerol + Diphosphate  (cytosol)
   Genes: EC54115_RS21620 or WP_000922446.1

66. CDP-Diacylglycerol pyrophostatase (n-C16:1), EC 3.6.1.26
   CDP-1,2-dihexadec-9-enoylglycerol + H2O -> CMP + 2 H+ + 1,2-dihexadec-9-enoyl-sn-glycerol 3-phosphate  (cytosol)
   Genes: EC54115_RS01935 or WP_000708998.1

67. Phosphatidylglycerol synthase (n-C16:1), EC 2.7.8.5
   CDP-1,2-dihexadec-9-enoylglycerol + Glycerol 3-phosphate -> CMP + H+ + Phosphatidylglycerophosphate (dihexadec-9-enoyl, n-C16:1)  (cytosol)
   Genes: EC54115_RS07420 or WP_001160187.1 or EC54115_RS18665

68. phosphatidylglycerol phosphate phosphatase (n-C16:1), EC 3.1.3.27
   H2O + Phosphatidylglycerophosphate (dihexadec-9-enoyl, n-C16:1) -> Phosphatidylglycerol (dihexadec-9-enoyl, n-C16:1) + phosphate  (cytosol)
   Genes: (WP_000154044.1 or EC54115_RS15005) or (WP_001256538.1 or EC54115_RS07820)

69. Phosphatidylserine syntase (n-C16:1), EC 2.7.8.8
   CDP-1,2-dihexadec-9-enoylglycerol + L-serine -> CMP + H+ + phosphatidylserine (dihexadec-9-enoyl, n-C16:1)  (cytosol)
   Genes: EC54115_RS22955

70. Phosphatidylserine decarboxylase (n-C16:1), EC 4.1.1.65
   H+ + phosphatidylserine (dihexadec-9-enoyl, n-C16:1) -> CO2 + phosphatidylethanolamine (dihexadec-9enoyl, n-C16:1)  (cytosol)
   Genes: EC54115_RS21915

71. Lysophospholipase L1 (2-acylglycerophosphotidate, n-C16:1), EC 3.1.1.5
   1-hexadec-9-enoyl-sn-glycerol 3-phosphate + H2O -> Glycerol 3-phosphate + H+ + Hexadecenoate (n-C16:1)  (cytosol)
   Genes: EC54115_RS00215 or WP_000487654.1

72. glycerol-3-phosphate acyltransferase (C18:0), EC 2.3.1.15
   Glycerol 3-phosphate + Octadecanoyl-ACP (n-C18:0ACP) -> 1-octadecanoyl-sn-glycerol 3-phosphate + acyl carrier protein  (cytosol)
   Genes: (EC54115_RS02700 or WP_001272796.1) or (EC54115_RS04655 and EC54115_RS11905)

73. stearoyl-1-acylglycerol-3-phosphate O-acyltransferase, EC 2.3.1.51
   1-octadecanoyl-sn-glycerol 3-phosphate + Stearoyl-CoA (n-C18:0CoA) -> CoA + 1,2-dioctadecanoyl-sn-glycerol 3-phosphate  (cytosol)
   Genes: WP_000965712.1 or EC54115_RS11735

74. CDP-diacylglycerol synthetase (n-C18:0), EC 2.7.7.41
   CTP + H+ + 1,2-dioctadecanoyl-sn-glycerol 3-phosphate -> CDP-1,2-dioctadecanoylglycerol + Diphosphate  (cytosol)
   Genes: WP_000922446.1 or EC54115_RS21620

75. CDP-Diacylglycerol pyrophostatase (n-C18:0), EC 3.6.1.26
   CDP-1,2-dioctadecanoylglycerol + H2O -> CMP + 2 H+ + 1,2-dioctadecanoyl-sn-glycerol 3-phosphate  (cytosol)
   Genes: EC54115_RS01935 or WP_000708998.1

76. Phosphatidylglycerol synthase (n-C18:0), EC 2.7.8.5
   CDP-1,2-dioctadecanoylglycerol + Glycerol 3-phosphate -> CMP + H+ + Phosphatidylglycerophosphate (dioctadecanoyl, n-C18:0)  (cytosol)
   Genes: EC54115_RS07420 or WP_001160187.1 or EC54115_RS18665

77. phosphatidylglycerol phosphate phosphatase (n-C18:0), EC 3.1.3.27
   H2O + Phosphatidylglycerophosphate (dioctadecanoyl, n-C18:0) -> Phosphatidylglycerol (dioctadecanoyl, n-C18:0) + phosphate  (cytosol)
   Genes: (EC54115_RS15005 or WP_000154044.1) or (WP_001256538.1 or EC54115_RS07820)

78. Phosphatidylserine syntase (n-C18:0), EC 2.7.8.8
   CDP-1,2-dioctadecanoylglycerol + L-serine -> CMP + H+ + phosphatidylserine (dioctadecanoyl, n-C18:0)  (cytosol)
   Genes: EC54115_RS22955

79. Phosphatidylserine decarboxylase (n-C18:0), EC 4.1.1.65
   H+ + phosphatidylserine (dioctadecanoyl, n-C18:0) -> CO2 + phosphatidylethanolamine (dioctadecanoyl, n-C18:0)  (cytosol)
   Genes: EC54115_RS21915

80. 1-octadecanoyl-sn-glycerol 3-phosphate O-acyltransferase (n-C18:0), EC 2.3.1.51
   1-octadecanoyl-sn-glycerol 3-phosphate + Octadecanoyl-ACP (n-C18:0ACP) -> acyl carrier protein + 1,2-dioctadecanoyl-sn-glycerol 3-phosphate  (cytosol)
   Genes: EC54115_RS11735 or WP_000965712.1

81. Lysophospholipase L1 (2-acylglycerophosphotidate, n-C18:0), EC 3.1.1.5
   1-octadecanoyl-sn-glycerol 3-phosphate + H2O -> Glycerol 3-phosphate + H+ + octadecanoate (n-C18:0)  (cytosol)
   Genes: EC54115_RS00215 or WP_000487654.1

82. glycerol-3-phosphate acyltransferase (C18:1), EC 2.3.1.15
   Glycerol 3-phosphate + cis-octadec-11-enoyl-[acyl-carrier protein] (n-C18:1) -> 1-octadec-11-enoyl-sn-glycerol 3-phosphate + acyl carrier protein  (cytosol)
   Genes: (EC54115_RS02700 or WP_001272796.1) or (EC54115_RS04655 and EC54115_RS11905)

83. 1-octadec-7-enoyl-sn-glycerol 3-phosphate O-acyltransferase (n-C18:1), EC 2.3.1.51
   1-octadec-11-enoyl-sn-glycerol 3-phosphate + cis-octadec-11-enoyl-[acyl-carrier protein] (n-C18:1) -> acyl carrier protein + 1,2-dioctadec-11-enoyl-sn-glycerol 3-phosphate  (cytosol)
   Genes: EC54115_RS11735 or WP_000965712.1

84. CDP-diacylglycerol synthetase (n-C18:1), EC 2.7.7.41
   CTP + H+ + 1,2-dioctadec-11-enoyl-sn-glycerol 3-phosphate -> CDP-1,2-dioctadec-11-enoylglycerol + Diphosphate  (cytosol)
   Genes: WP_000922446.1 or EC54115_RS21620

85. CDP-Diacylglycerol pyrophostatase (n-C18:1), EC 3.6.1.26
   CDP-1,2-dioctadec-11-enoylglycerol + H2O -> CMP + 2 H+ + 1,2-dioctadec-11-enoyl-sn-glycerol 3-phosphate  (cytosol)
   Genes: WP_000708998.1 or EC54115_RS01935

86. Phosphatidylglycerol synthase (n-C18:1), EC 2.7.8.5
   CDP-1,2-dioctadec-11-enoylglycerol + Glycerol 3-phosphate -> CMP + H+ + Phosphatidylglycerophosphate (dioctadec-11-enoyl, n-C18:1)  (cytosol)
   Genes: WP_001160187.1 or EC54115_RS07420 or EC54115_RS18665

87. phosphatidylglycerol phosphate phosphatase (n-C18:1), EC 3.1.3.27
   H2O + Phosphatidylglycerophosphate (dioctadec-11-enoyl, n-C18:1) -> Phosphatidylglycerol (dioctadec-11-enoyl, n-C18:1) + phosphate  (cytosol)
   Genes: (WP_000154044.1 or EC54115_RS15005) or (EC54115_RS07820 or WP_001256538.1)

88. Phosphatidylserine syntase (n-C18:1), EC 2.7.8.8
   CDP-1,2-dioctadec-11-enoylglycerol + L-serine -> CMP + H+ + phosphatidylserine (dioctadec-11-enoyl, n-C18:1)  (cytosol)
   Genes: EC54115_RS22955

89. Phosphatidylserine decarboxylase (n-C18:1), EC 4.1.1.65
   H+ + phosphatidylserine (dioctadec-11-enoyl, n-C18:1) -> CO2 + phosphatidylethanolamine (dioctadec-11-enoyl, n-C18:1)  (cytosol)
   Genes: EC54115_RS21915

90. Lysophospholipase L1 (2-acylglycerophosphotidate, n-C18:1), EC 3.1.1.5
   1-octadec-11-enoyl-sn-glycerol 3-phosphate + H2O -> Glycerol 3-phosphate + H+ + octadecenoate (n-C18:1)  (cytosol)
   Genes: WP_000487654.1 or EC54115_RS00215

91. anteisopentadecanoyl-glycerol-3-phosphate O-acyltransferase, EC 2.3.1.15
   fa4coa,Anteiso-C15:0 CoA Anteisopentadecanoyl-CoA + Glycerol 3-phosphate + H+ -> 1-anteisopentadecanoyl-sn-glycerol 3-phosphate (12-methyl-tetradecanoyl, anteiso-C15) + CoA  (cytosol)
   Genes: (EC54115_RS02700 or WP_001272796.1) or (EC54115_RS04655 and EC54115_RS11905)

92. anteisopentadecanoyl-1-acylglycerol-3-phosphate O-acyltransferase, EC 2.3.1.51
   1-anteisopentadecanoyl-sn-glycerol 3-phosphate (12-methyl-tetradecanoyl, anteiso-C15) + fa4coa,Anteiso-C15:0 CoA Anteisopentadecanoyl-CoA -> CoA + H+ + 1,2-dianteisopentadecanoyl-sn-glycerol 3-phosphate (12-methyl-tetradecanoyl, anteiso-C15)  (cytosol)
   Genes: WP_000965712.1 or EC54115_RS11735

93. anteisopentadecanoyl-phosphatidate cytidylyltransferase, EC 2.7.7.41
   CTP + H+ + 1,2-dianteisopentadecanoyl-sn-glycerol 3-phosphate (12-methyl-tetradecanoyl, anteiso-C15) -> CDP-1,2-dianteisopentadecanoylglycerol (12-methyl-tetradecanoyl, anteiso-C15) + Diphosphate  (cytosol)
   Genes: WP_000922446.1 or EC54115_RS21620

94. anteisopentadecanoyl-CDPdiacylglycerolsn-glycerol-3-phosphate 3-phosphatidyltransferase, EC 2.7.8.5
   CDP-1,2-dianteisopentadecanoylglycerol (12-methyl-tetradecanoyl, anteiso-C15) + Glycerol 3-phosphate -> CMP + H+ + Phosphatidylglycerophosphate (12-methyl-tetradecanoyl, anteiso-C15)  (cytosol)
   Genes: EC54115_RS07420 or WP_001160187.1 or EC54115_RS18665

95. anteisopentadecanoyl-Phosphatidylglycerophosphate phosphohydrolase, EC 3.1.3.27
   H2O + Phosphatidylglycerophosphate (12-methyl-tetradecanoyl, anteiso-C15) -> Phosphatidylglycerol (12-methyl-tetradecanoyl, anteiso-C15) + phosphate  (cytosol)
   Genes: (EC54115_RS15005 or WP_000154044.1) or (WP_001256538.1 or EC54115_RS07820)

96. anteisopentadecanoyl-CDPdiacylglycerol-serine O-phosphatidyltransferase, EC 2.7.8.8
   CDP-1,2-dianteisopentadecanoylglycerol (12-methyl-tetradecanoyl, anteiso-C15) + L-serine -> CMP + H+ + Phosphatidylserine (12-methyl-tetradecanoyl, anteiso-C15)  (cytosol)
   Genes: EC54115_RS22955

97. anteisopentadecanoyl-phosphatidylserine decarboxylase, EC 4.1.1.65
   H+ + Phosphatidylserine (12-methyl-tetradecanoyl, anteiso-C15) -> CO2 + Phosphatidylethanolamine (12-methyl-tetradecanoyl, anteiso-C15)  (cytosol)
   Genes: EC54115_RS21915

98. anteisoheptadecanoyl-glycerol-3-phosphate O-acyltransferase, EC 2.3.1.15
   fa12coa,Anteiso-C17:0 CoA Anteisoheptadecanoyl-CoA + Glycerol 3-phosphate -> 1-anteisoheptadecanoyl-sn-glycerol 3-phosphate (14-methyl-hexadecanoyl, anteiso-C17) + CoA  (cytosol)
   Genes: (EC54115_RS02700 or WP_001272796.1) or (EC54115_RS04655 and EC54115_RS11905)

99. anteisoheptadecanoyl-1-acylglycerol-3-phosphate O-acyltransferase, EC 2.3.1.51
   1-anteisoheptadecanoyl-sn-glycerol 3-phosphate (14-methyl-hexadecanoyl, anteiso-C17) + fa12coa,Anteiso-C17:0 CoA Anteisoheptadecanoyl-CoA -> CoA + 1,2-dianteisoheptadecanoyl-sn-glycerol 3-phosphate (14-methyl-hexadecanoyl, anteiso-C17)  (cytosol)
   Genes: EC54115_RS11735 or WP_000965712.1

100. anteisoheptadecanoyl-phosphatidate cytidylyltransferase, EC 2.7.7.41
   CTP + H+ + 1,2-dianteisoheptadecanoyl-sn-glycerol 3-phosphate (14-methyl-hexadecanoyl, anteiso-C17) -> CDP-1,2-dianteisoheptadecanoylglycerol (14-methyl-hexadecanoyl, anteiso-C17) + Diphosphate  (cytosol)
   Genes: WP_000922446.1 or EC54115_RS21620

101. anteisoheptadecanoyl-CDPdiacylglycerolsn-glycerol-3-phosphate 3-phosphatidyltransferase, EC 2.7.8.5
   CDP-1,2-dianteisoheptadecanoylglycerol (14-methyl-hexadecanoyl, anteiso-C17) + Glycerol 3-phosphate -> CMP + H+ + Phosphatidylglycerophosphate (14-methyl-hexadecanoyl, anteiso-C17)  (cytosol)
   Genes: WP_001160187.1 or EC54115_RS07420 or EC54115_RS18665

102. anteisoheptadecanoyl-Phosphatidylglycerophosphate phosphohydrolase, EC 3.1.3.27
   H2O + Phosphatidylglycerophosphate (14-methyl-hexadecanoyl, anteiso-C17) -> Phosphatidylglycerol (14-methyl-hexadecanoyl, anteiso-C17) + phosphate  (cytosol)
   Genes: (EC54115_RS15005 or WP_000154044.1) or (EC54115_RS07820 or WP_001256538.1)

103. anteisoheptadecanoyl-CDPdiacylglycerol-serine O-phosphatidyltransferase, EC 2.7.8.8
   CDP-1,2-dianteisoheptadecanoylglycerol (14-methyl-hexadecanoyl, anteiso-C17) + L-serine -> CMP + H+ + Phosphatidylserine (14-methyl-hexadecanoyl, anteiso-C17)  (cytosol)
   Genes: EC54115_RS22955

Subsystem: Glycerophospholipid metabolism